A KEGG organism pathway
Organism: Betaproteobacteria bacterium GR16-43 (Prokaryotes > Bacteria > Betaproteobacteria > unclassified Betaproteobacteria)
Projected from a reference pathway through KEGG orthologs, so not all of it need apply to this organism.

Reaction sequence 1:
1. Pyruvate => (S)-2-Acetolactate. (S)-2-Acetolactate + CO2 <=> 2 Pyruvate (R00226, EC 2.2.1.6). Catalysed by acetolactate synthase I/II/III large subunit: BWI17_06785, BWI17_10480, BWI17_16520, BWI17_20375; acetolactate synthase I/III small subunit: BWI17_20370.
2. (S)-2-Acetolactate <=> 3-Hydroxy-3-methyl-2-oxobutanoic acid (R05071, EC 1.1.1.86). Catalysed by ketol-acid reductoisomerase: BWI17_20365.
3. 3-Hydroxy-3-methyl-2-oxobutanoic acid => (R)-2,3-Dihydroxy-3-methylbutanoate. (R)-2,3-Dihydroxy-3-methylbutanoate + NADP+ <=> 3-Hydroxy-3-methyl-2-oxobutanoic acid + NADPH + H+ (R04440, EC 1.1.1.86). Catalysed by ketol-acid reductoisomerase: BWI17_20365.
  Alternative to steps 2-3: (S)-2-Acetolactate => (R)-2,3-Dihydroxy-3-methylbutanoate. (R)-2,3-Dihydroxy-3-methylbutanoate + NADP+ <=> (S)-2-Acetolactate + NADPH + H+ (R04439, EC 1.1.1.86). Catalysed by ketol-acid reductoisomerase: BWI17_20365.
4. (R)-2,3-Dihydroxy-3-methylbutanoate => 3-Methyl-2-oxobutanoic acid. (R)-2,3-Dihydroxy-3-methylbutanoate <=> 3-Methyl-2-oxobutanoic acid + H2O (R04441, EC 4.2.1.9). Catalysed by dihydroxy-acid dehydratase: BWI17_04105.
5. 3-Methyl-2-oxobutanoic acid <=> L-Valine. L-Valine + 2-Oxoglutarate <=> 3-Methyl-2-oxobutanoic acid + L-Glutamate (R01214, EC 2.6.1.42). Catalysed by branched-chain amino acid aminotransferase: BWI17_12560.
6. New starting compound: 2-Oxobutanoate => (S)-2-Aceto-2-hydroxybutanoate. Pyruvate + 2-Oxobutanoate <=> (S)-2-Aceto-2-hydroxybutanoate + CO2 (R08648, EC 2.2.1.6). Catalysed by acetolactate synthase I/II/III large subunit: BWI17_06785, BWI17_10480, BWI17_16520, BWI17_20375; acetolactate synthase I/III small subunit: BWI17_20370.
7. (S)-2-Aceto-2-hydroxybutanoate <=> (R)-3-Hydroxy-3-methyl-2-oxopentanoate (R05069, EC 1.1.1.86). Catalysed by ketol-acid reductoisomerase: BWI17_20365.
8. (R)-3-Hydroxy-3-methyl-2-oxopentanoate => (R)-2,3-Dihydroxy-3-methylpentanoate. (R)-2,3-Dihydroxy-3-methylpentanoate + NADP+ <=> (R)-3-Hydroxy-3-methyl-2-oxopentanoate + NADPH + H+ (R05068, EC 1.1.1.86). Catalysed by ketol-acid reductoisomerase: BWI17_20365.
9. (R)-2,3-Dihydroxy-3-methylpentanoate => (S)-3-Methyl-2-oxopentanoic acid. (R)-2,3-Dihydroxy-3-methylpentanoate <=> (S)-3-Methyl-2-oxopentanoic acid + H2O (R05070, EC 4.2.1.9). Catalysed by dihydroxy-acid dehydratase: BWI17_04105.
10. (S)-3-Methyl-2-oxopentanoic acid <=> L-Isoleucine. L-Isoleucine + 2-Oxoglutarate <=> (S)-3-Methyl-2-oxopentanoic acid + L-Glutamate (R02199, EC 2.6.1.42). Catalysed by branched-chain amino acid aminotransferase: BWI17_12560.

Reaction sequence 2:
1. L-Aspartate => 4-Phospho-L-aspartate. ATP + L-Aspartate <=> ADP + 4-Phospho-L-aspartate (R00480, EC 2.7.2.4). Catalysed by aspartate kinase: BWI17_21080.
2. 4-Phospho-L-aspartate => L-Aspartate 4-semialdehyde. L-Aspartate 4-semialdehyde + Orthophosphate + NADP+ <=> 4-Phospho-L-aspartate + NADPH + H+ (R02291, EC 1.2.1.11). Catalysed by aspartate-semialdehyde dehydrogenase: BWI17_19115.
3. L-Aspartate 4-semialdehyde => (2S,4S)-4-Hydroxy-2,3,4,5-tetrahydrodipicolinate. L-Aspartate 4-semialdehyde + Pyruvate <=> (2S,4S)-4-Hydroxy-2,3,4,5-tetrahydrodipicolinate + H2O (R10147, EC 4.3.3.7). Catalysed by 4-hydroxy-tetrahydrodipicolinate synthase: BWI17_00145, BWI17_20680.
4. (2S,4S)-4-Hydroxy-2,3,4,5-tetrahydrodipicolinate => 2,3,4,5-Tetrahydrodipicolinate. 2,3,4,5-Tetrahydrodipicolinate + NAD+ + H2O <=> (2S,4S)-4-Hydroxy-2,3,4,5-tetrahydrodipicolinate + NADH + H+ (R04198, EC 1.17.1.8). Catalysed by 4-hydroxy-tetrahydrodipicolinate reductase: BWI17_09900. Alternatively: 2,3,4,5-Tetrahydrodipicolinate + NADP+ + H2O <=> (2S,4S)-4-Hydroxy-2,3,4,5-tetrahydrodipicolinate + NADPH + H+ (R04199, EC 1.17.1.8). Catalysed by 4-hydroxy-tetrahydrodipicolinate reductase: BWI17_09900.
5. 2,3,4,5-Tetrahydrodipicolinate => N-Succinyl-2-L-amino-6-oxoheptanedioate. Succinyl-CoA + 2,3,4,5-Tetrahydrodipicolinate + H2O <=> CoA + N-Succinyl-2-L-amino-6-oxoheptanedioate (R04365, EC 2.3.1.117). Catalysed by 2,3,4,5-tetrahydropyridine-2,6-dicarboxylate N-succinyltransferase: BWI17_22205.
6. N-Succinyl-2-L-amino-6-oxoheptanedioate => N-Succinyl-LL-2,6-diaminoheptanedioate. N-Succinyl-LL-2,6-diaminoheptanedioate + 2-Oxoglutarate <=> N-Succinyl-2-L-amino-6-oxoheptanedioate + L-Glutamate (R04475, EC 2.6.1.17). Catalysed by acetylornithine/N-succinyldiaminopimelate aminotransferase: BWI17_08475; N-succinyldiaminopimelate aminotransferase: BWI17_22195.
7. N-Succinyl-LL-2,6-diaminoheptanedioate => LL-2,6-Diaminoheptanedioate. N-Succinyl-LL-2,6-diaminoheptanedioate + H2O <=> Succinate + LL-2,6-Diaminoheptanedioate (R02734, EC 3.5.1.18). Catalysed by succinyl-diaminopimelate desuccinylase: BWI17_08235, BWI17_22230.
8. LL-2,6-Diaminoheptanedioate <=> meso-2,6-Diaminoheptanedioate (R02735, EC 5.1.1.7). Catalysed by diaminopimelate epimerase: BWI17_09115.
9. meso-2,6-Diaminoheptanedioate => L-Lysine. meso-2,6-Diaminoheptanedioate <=> L-Lysine + CO2 (R00451, EC 4.1.1.20). Catalysed by diaminopimelate decarboxylase: BWI17_06035.

Reaction sequence 3:
1. 5-Phospho-alpha-D-ribose 1-diphosphate => 1-(5-Phospho-D-ribosyl)-ATP. 1-(5-Phospho-D-ribosyl)-ATP + Diphosphate <=> ATP + 5-Phospho-alpha-D-ribose 1-diphosphate (R01071, EC 2.4.2.17). Catalysed by ATP phosphoribosyltransferase: BWI17_08615; ATP phosphoribosyltransferase regulatory subunit: BWI17_12765.
2. 1-(5-Phospho-D-ribosyl)-ATP => Phosphoribosyl-AMP. 1-(5-Phospho-D-ribosyl)-ATP + H2O <=> Phosphoribosyl-AMP + Diphosphate (R04035, EC 3.6.1.31). Catalysed by phosphoribosyl-ATP pyrophosphohydrolase: BWI17_08655.
3. Phosphoribosyl-AMP => 5-(5-Phospho-D-ribosylaminoformimino)-1-(5-phosphoribosyl)-imidazole-4-carboxamide. Phosphoribosyl-AMP + H2O <=> 5-(5-Phospho-D-ribosylaminoformimino)-1-(5-phosphoribosyl)-imidazole-4-carboxamide (R04037, EC 3.5.4.19). Catalysed by phosphoribosyl-AMP cyclohydrolase: hisI (BWI17_08650).
4. 5-(5-Phospho-D-ribosylaminoformimino)-1-(5-phosphoribosyl)-imidazole-4-carboxamide <=> N-(5'-Phospho-D-1'-ribulosylformimino)-5-amino-1-(5''-phospho-D-ribosyl)-4-imidazolecarboxamide (R04640, EC 5.3.1.16). Catalysed by phosphoribosylformimino-5-aminoimidazole carboxamide ribotide isomerase: BWI17_08640.
5. N-(5'-Phospho-D-1'-ribulosylformimino)-5-amino-1-(5''-phospho-D-ribosyl)-4-imidazolecarboxamide => D-erythro-1-(Imidazol-4-yl)glycerol 3-phosphate. N-(5'-Phospho-D-1'-ribulosylformimino)-5-amino-1-(5''-phospho-D-ribosyl)-4-imidazolecarboxamide + L-Glutamine <=> D-erythro-1-(Imidazol-4-yl)glycerol 3-phosphate + 1-(5'-Phosphoribosyl)-5-amino-4-imidazolecarboxamide + L-Glutamate (R04558, EC 4.3.2.10). Catalysed by imidazole glycerol-phosphate synthase subunit HisF: BWI17_08645; imidazole glycerol-phosphate synthase subunit HisH: BWI17_08635.
6. D-erythro-1-(Imidazol-4-yl)glycerol 3-phosphate => 3-(Imidazol-4-yl)-2-oxopropyl phosphate. D-erythro-1-(Imidazol-4-yl)glycerol 3-phosphate <=> 3-(Imidazol-4-yl)-2-oxopropyl phosphate + H2O (R03457, EC 4.2.1.19). Catalysed by imidazoleglycerol-phosphate dehydratase: BWI17_08630.
7. 3-(Imidazol-4-yl)-2-oxopropyl phosphate => L-Histidinol phosphate. L-Histidinol phosphate + 2-Oxoglutarate <=> 3-(Imidazol-4-yl)-2-oxopropyl phosphate + L-Glutamate (R03243, EC 2.6.1.9). Catalysed by histidinol-phosphate aminotransferase: BWI17_08625, BWI17_13655.
8. L-Histidinol phosphate => L-Histidinol. L-Histidinol phosphate + H2O <=> L-Histidinol + Orthophosphate (R03013, EC 3.1.3.15). Catalysed by histidinol-phosphatase: BWI17_00300.
9. L-Histidinol => L-Histidinal. L-Histidinol + NAD+ <=> L-Histidinal + NADH + H+ (R03012, EC 1.1.1.23). Catalysed by histidinol dehydrogenase: BWI17_08620.
10. L-Histidinal => L-Histidine. L-Histidinal + H2O + NAD+ <=> L-Histidine + NADH + H+ (R01163, EC 1.1.1.23). Catalysed by histidinol dehydrogenase: BWI17_08620.

Reaction sequence 4:
1. Phosphoenolpyruvate + D-Erythrose 4-phosphate => 2-Dehydro-3-deoxy-D-arabino-heptonate 7-phosphate. Phosphoenolpyruvate + D-Erythrose 4-phosphate + H2O <=> 2-Dehydro-3-deoxy-D-arabino-heptonate 7-phosphate + Orthophosphate (R01826, EC 2.5.1.54). Catalysed by 3-deoxy-7-phosphoheptulonate synthase: BWI17_12650, BWI17_12655; 3-deoxy-7-phosphoheptulonate synthase: BWI17_12660.
2. 2-Dehydro-3-deoxy-D-arabino-heptonate 7-phosphate => 3-Dehydroquinate. 2-Dehydro-3-deoxy-D-arabino-heptonate 7-phosphate <=> 3-Dehydroquinate + Orthophosphate (R03083, EC 4.2.3.4). Catalysed by 3-dehydroquinate synthase: BWI17_05190.
3. 3-Dehydroquinate => 3-Dehydroshikimate. 3-Dehydroquinate <=> 3-Dehydroshikimate + H2O (R03084, EC 4.2.1.10). Catalysed by 3-dehydroquinate dehydratase II: BWI17_06820.
4. 3-Dehydroshikimate => Shikimate. Shikimate + NADP+ <=> 3-Dehydroshikimate + NADPH + H+ (R02413, EC 1.1.1.25). Catalysed by shikimate dehydrogenase: BWI17_06010.
5. Shikimate => Shikimate 3-phosphate. ATP + Shikimate <=> ADP + Shikimate 3-phosphate (R02412, EC 2.7.1.71). Catalysed by shikimate kinase: BWI17_05185.
6. Shikimate 3-phosphate => 5-O-(1-Carboxyvinyl)-3-phosphoshikimate. Phosphoenolpyruvate + Shikimate 3-phosphate <=> Orthophosphate + 5-O-(1-Carboxyvinyl)-3-phosphoshikimate (R03460, EC 2.5.1.19). Catalysed by 3-phosphoshikimate 1-carboxyvinyltransferase: BWI17_13665.
7. 5-O-(1-Carboxyvinyl)-3-phosphoshikimate => Chorismate. 5-O-(1-Carboxyvinyl)-3-phosphoshikimate <=> Chorismate + Orthophosphate (R01714, EC 4.2.3.5). Catalysed by chorismate synthase: BWI17_19240.

Reaction sequence 5:
1. Chorismate => Anthranilate. Chorismate + Ammonia <=> Anthranilate + Pyruvate + H2O (R00985, EC 4.1.3.27). Catalysed by anthranilate synthase component I: BWI17_03080; anthranilate synthase component II: BWI17_03075. Alternatively: Chorismate + L-Glutamine <=> Anthranilate + Pyruvate + L-Glutamate (R00986, EC 4.1.3.27). Catalysed by anthranilate synthase component I: BWI17_03080; anthranilate synthase component II: BWI17_03075.
2. Anthranilate => N-(5-Phospho-D-ribosyl)anthranilate. N-(5-Phospho-D-ribosyl)anthranilate + Diphosphate <=> Anthranilate + 5-Phospho-alpha-D-ribose 1-diphosphate (R01073, EC 2.4.2.18). Catalysed by anthranilate phosphoribosyltransferase: BWI17_03070.
3. N-(5-Phospho-D-ribosyl)anthranilate <=> 1-(2-Carboxyphenylamino)-1-deoxy-D-ribulose 5-phosphate (R03509, EC 5.3.1.24). Catalysed by phosphoribosylanthranilate isomerase: BWI17_18675, BWI17_19100.
4. 1-(2-Carboxyphenylamino)-1-deoxy-D-ribulose 5-phosphate => Indoleglycerol phosphate. 1-(2-Carboxyphenylamino)-1-deoxy-D-ribulose 5-phosphate <=> Indoleglycerol phosphate + CO2 + H2O (R03508, EC 4.1.1.48). Catalysed by indole-3-glycerol phosphate synthase: trpC (BWI17_03065).
5. Indoleglycerol phosphate => L-Tryptophan. L-Serine + Indoleglycerol phosphate <=> L-Tryptophan + D-Glyceraldehyde 3-phosphate + H2O (R02722, EC 4.2.1.20). Catalysed by tryptophan synthase alpha chain: BWI17_19090; tryptophan synthase beta chain: BWI17_19095.

Reaction sequence 6:
1. Glycerone phosphate <=> D-Glyceraldehyde 3-phosphate. D-Glyceraldehyde 3-phosphate <=> Glycerone phosphate (R01015, EC 5.3.1.1). Catalysed by triosephosphate isomerase (TIM): BWI17_09970.
2. D-Glyceraldehyde 3-phosphate <=> 3-Phospho-D-glyceroyl phosphate. D-Glyceraldehyde 3-phosphate + Orthophosphate + NAD+ <=> 3-Phospho-D-glyceroyl phosphate + NADH + H+ (R01061, EC 1.2.1.12). Catalysed by glyceraldehyde 3-phosphate dehydrogenase (phosphorylating): BWI17_08320.
3. 3-Phospho-D-glyceroyl phosphate <=> 3-Phospho-D-glycerate. ATP + 3-Phospho-D-glycerate <=> ADP + 3-Phospho-D-glyceroyl phosphate (R01512, EC 2.7.2.3). Catalysed by phosphoglycerate kinase: BWI17_08310.
4. 3-Phospho-D-glycerate <=> 2-Phospho-D-glycerate. 2-Phospho-D-glycerate <=> 3-Phospho-D-glycerate (R01518, EC 5.4.2.11). Catalysed by 2,3-bisphosphoglycerate-dependent phosphoglycerate mutase: gpmA (BWI17_01185); 2,3-bisphosphoglycerate-dependent phosphoglycerate mutase: BWI17_13875.
5. 2-Phospho-D-glycerate <=> Phosphoenolpyruvate. 2-Phospho-D-glycerate <=> Phosphoenolpyruvate + H2O (R00658, EC 4.2.1.11). Catalysed by enolase 1/2/3: BWI17_10410.
6. Phosphoenolpyruvate => Pyruvate. ATP + Pyruvate <=> ADP + Phosphoenolpyruvate (R00200, EC 2.7.1.40). Catalysed by pyruvate kinase: BWI17_08300.

Reaction sequence 7:
1. L-Aspartate => 4-Phospho-L-aspartate. Reaction R00480 (BWI17_21080), as in step 1 of reaction sequence 2.
2. 4-Phospho-L-aspartate => L-Aspartate 4-semialdehyde. Reaction R02291 (BWI17_19115), as in step 2 of reaction sequence 2.
3. L-Aspartate 4-semialdehyde => L-Homoserine. L-Homoserine + NAD+ <=> L-Aspartate 4-semialdehyde + NADH + H+ (R01773, EC 1.1.1.3). Catalysed by homoserine dehydrogenase: BWI17_14955. Alternatively: L-Homoserine + NADP+ <=> L-Aspartate 4-semialdehyde + NADPH + H+ (R01775, EC 1.1.1.3). Catalysed by homoserine dehydrogenase: BWI17_14955.
4. L-Homoserine => O-Phospho-L-homoserine. ATP + L-Homoserine <=> ADP + O-Phospho-L-homoserine (R01771, EC 2.7.1.39). Catalysed by homoserine kinase type II: BWI17_04470.
5. O-Phospho-L-homoserine => L-Threonine. O-Phospho-L-homoserine + H2O <=> L-Threonine + Orthophosphate (R01466, EC 4.2.3.1). Catalysed by threonine synthase: BWI17_14970.

Reaction sequence 8:
1. L-Glutamate => N-Acetyl-L-glutamate. Acetyl-CoA + L-Glutamate <=> CoA + N-Acetyl-L-glutamate (R00259, EC 2.3.1.1). Catalysed by glutamate N-acetyltransferase / amino-acid N-acetyltransferase: BWI17_01345; amino-acid N-acetyltransferase: BWI17_08365.
2. N-Acetyl-L-glutamate => N-Acetyl-L-glutamate 5-phosphate. ATP + N-Acetyl-L-glutamate <=> ADP + N-Acetyl-L-glutamate 5-phosphate (R02649, EC 2.7.2.8). Catalysed by acetylglutamate kinase: BWI17_09030.
3. N-Acetyl-L-glutamate 5-phosphate => N-Acetyl-L-glutamate 5-semialdehyde. N-Acetyl-L-glutamate 5-semialdehyde + Orthophosphate + NADP+ <=> N-Acetyl-L-glutamate 5-phosphate + NADPH + H+ (R03443, EC 1.2.1.38). Catalysed by N-acetyl-gamma-glutamyl-phosphate reductase: BWI17_03030.
4. N-Acetyl-L-glutamate 5-semialdehyde => N-Acetylornithine. N-Acetylornithine + 2-Oxoglutarate <=> N-Acetyl-L-glutamate 5-semialdehyde + L-Glutamate (R02283, EC 2.6.1.11). Catalysed by acetylornithine/N-succinyldiaminopimelate aminotransferase: BWI17_08475.
5. N-Acetylornithine => L-Ornithine. N-Acetylornithine + L-Glutamate <=> L-Ornithine + N-Acetyl-L-glutamate (R02282, EC 2.3.1.35). Catalysed by glutamate N-acetyltransferase / amino-acid N-acetyltransferase: BWI17_01345.

Reaction sequence 9:
1. Oxaloacetate + Acetyl-CoA => Citrate. Citrate + CoA <=> Acetyl-CoA + H2O + Oxaloacetate (R00351, EC 2.3.3.1, 2.3.3.5). Catalysed by citrate synthase: BWI17_17525; 2-methylcitrate synthase: BWI17_17580.
2. Citrate => Isocitrate. Citrate <=> cis-Aconitate + H2O (R01325, EC 4.2.1.3). Catalysed by aconitate hydratase: BWI17_17600, BWI17_17620. Then: Isocitrate <=> cis-Aconitate + H2O (R01900, EC 4.2.1.3). Catalysed by aconitate hydratase: BWI17_17600, BWI17_17620. Alternatively: Citrate <=> Isocitrate (R01324, EC 4.2.1.3). Catalysed by aconitate hydratase: BWI17_17600, BWI17_17620.
3. Isocitrate => 2-Oxoglutarate. Isocitrate + NADP+ <=> Oxalosuccinate + NADPH + H+ (R01899, EC 1.1.1.42). Catalysed by isocitrate dehydrogenase: BWI17_20300. Then: Oxalosuccinate <=> 2-Oxoglutarate + CO2 (R00268, EC 1.1.1.42). Catalysed by isocitrate dehydrogenase: BWI17_20300. Alternatively: Isocitrate + NADP+ <=> 2-Oxoglutarate + CO2 + NADPH + H+ (R00267, EC 1.1.1.42). Catalysed by isocitrate dehydrogenase: BWI17_20300. Alternatively: Isocitrate + NAD+ <=> 2-Oxoglutarate + CO2 + NADH + H+ (R00709, EC 1.1.1.41). Catalysed by isocitrate dehydrogenase (NAD+): BWI17_16485.

Reaction sequence 10:
1. 3-Phospho-D-glycerate <=> 3-Phosphonooxypyruvate. 3-Phospho-D-glycerate + NAD+ <=> 3-Phosphonooxypyruvate + NADH + H+ (R01513, EC 1.1.1.95). Catalysed by D-3-phosphoglycerate dehydrogenase / 2-oxoglutarate reductase: BWI17_02480, BWI17_13645, BWI17_21190.
2. 3-Phosphonooxypyruvate <=> O-Phospho-L-serine. O-Phospho-L-serine + 2-Oxoglutarate <=> 3-Phosphonooxypyruvate + L-Glutamate (R04173, EC 2.6.1.52). Catalysed by phosphoserine aminotransferase: BWI17_13640.
3. O-Phospho-L-serine => L-Serine. O-Phospho-L-serine + H2O <=> L-Serine + Orthophosphate (R00582, EC 3.1.3.3). Catalysed by phosphoserine phosphatase: BWI17_20495.

Reaction sequence 11:
1. L-Glutamate => L-Glutamyl 5-phosphate. ATP + L-Glutamate <=> ADP + L-Glutamyl 5-phosphate (R00239, EC 2.7.2.11). Catalysed by glutamate 5-kinase: BWI17_10845.
2. L-Glutamyl 5-phosphate => L-Glutamate 5-semialdehyde. L-Glutamate 5-semialdehyde + Orthophosphate + NADP+ <=> L-Glutamyl 5-phosphate + NADPH + H+ (R03313, EC 1.2.1.41). Catalysed by glutamate-5-semialdehyde dehydrogenase: BWI17_04510.
3. L-Glutamate 5-semialdehyde => (S)-1-Pyrroline-5-carboxylate. L-Glutamate 5-semialdehyde <=> (S)-1-Pyrroline-5-carboxylate + H2O (R03314). Non-enzymatic.
4. (S)-1-Pyrroline-5-carboxylate => L-Proline. L-Proline + NADP+ <=> (S)-1-Pyrroline-5-carboxylate + NADPH + H+ (R01251, EC 1.5.1.2). Catalysed by pyrroline-5-carboxylate reductase: BWI17_04675.

Reaction sequence 12:
1. Carbamoyl phosphate + L-Ornithine => L-Citrulline. Carbamoyl phosphate + L-Ornithine <=> Orthophosphate + L-Citrulline (R01398, EC 2.1.3.3). Catalysed by ornithine carbamoyltransferase: BWI17_08480.
2. L-Citrulline + L-Aspartate => N-(L-Arginino)succinate. ATP + L-Citrulline + L-Aspartate <=> AMP + Diphosphate + N-(L-Arginino)succinate (R01954, EC 6.3.4.5). Catalysed by argininosuccinate synthase: BWI17_08490.
3. N-(L-Arginino)succinate => L-Arginine + Fumarate. N-(L-Arginino)succinate <=> Fumarate + L-Arginine (R01086, EC 4.3.2.1). Catalysed by argininosuccinate lyase: BWI17_06050, BWI17_11170.

Reaction sequence 13:
1. L-Serine => O-Acetyl-L-serine. L-Serine + Acetyl-CoA <=> O-Acetyl-L-serine + CoA (R00586, EC 2.3.1.30). Catalysed by serine O-acetyltransferase: BWI17_20595.
2. O-Acetyl-L-serine + Hydrogen sulfide => L-Cysteine. O-Acetyl-L-serine + Hydrogen sulfide <=> L-Cysteine + Acetate (R00897, EC 2.5.1.47). Catalysed by cysteine synthase: BWI17_07030.

Reaction sequence 14 (genes listed for only part of it):
1. L-Aspartate => 4-Phospho-L-aspartate. Reaction R00480 (BWI17_21080), as in step 1 of reaction sequence 2.
2. 4-Phospho-L-aspartate => L-Aspartate 4-semialdehyde. Reaction R02291 (BWI17_19115), as in step 2 of reaction sequence 2.
3. L-Aspartate 4-semialdehyde => L-Homoserine. Reaction R01773 (BWI17_14955), as in step 3 of reaction sequence 7. Alternatively: Reaction R01775 (BWI17_14955), as in step 3 of reaction sequence 7.
4. L-Homoserine => O-Succinyl-L-homoserine. Succinyl-CoA + L-Homoserine <=> CoA + O-Succinyl-L-homoserine (R01777, EC 2.3.1.46). Catalysed by homoserine O-acetyltransferase/O-succinyltransferase: BWI17_18200.
5. O-Succinyl-L-homoserine => L-Cystathionine. Reaction R03260. No gene is listed for this step.
6. From the product of step 3: L-Homoserine => O-Phospho-L-homoserine. Reaction R01771 (BWI17_04470), as in step 4 of reaction sequence 7.
7. O-Phospho-L-homoserine => L-Cystathionine. Reaction R13363. No gene is listed for this step.
8. L-Cystathionine => L-Homocysteine. L-Cystathionine + H2O <=> L-Homocysteine + Ammonia + Pyruvate (R01286, EC 4.4.1.13). Catalysed by cysteine-S-conjugate beta-lyase: BWI17_03970.
9. L-Homocysteine => L-Methionine. 5-Methyltetrahydrofolate + L-Homocysteine <=> Tetrahydrofolate + L-Methionine (R00946, EC 2.1.1.13). Catalysed by 5-methyltetrahydrofolate--homocysteine methyltransferase: BWI17_07820. Alternatively: 5-Methyltetrahydropteroyltri-L-glutamate + L-Homocysteine <=> Tetrahydropteroyltri-L-glutamate + L-Methionine (R04405, EC 2.1.1.14). Catalysed by 5-methyltetrahydropteroyltriglutamate--homocysteine methyltransferase: BWI17_09460, BWI17_11585.

Reaction sequence 15 (genes listed for only part of it):
1. D-Fructose 6-phosphate + D-Glyceraldehyde 3-phosphate <=> D-Erythrose 4-phosphate + D-Xylulose 5-phosphate (R01067, EC 2.2.1.1). Catalysed by transketolase: BWI17_08330.
2. D-Erythrose 4-phosphate + D-Fructose 6-phosphate <=> Sedoheptulose 7-phosphate + D-Glyceraldehyde 3-phosphate. Reaction R08575. No gene is listed for this step.
3. Sedoheptulose 7-phosphate + D-Glyceraldehyde 3-phosphate <=> D-Ribose 5-phosphate + D-Xylulose 5-phosphate (R01641, EC 2.2.1.1). Catalysed by transketolase: BWI17_08330.
4. D-Xylulose 5-phosphate <=> D-Ribulose 5-phosphate. D-Ribulose 5-phosphate <=> D-Xylulose 5-phosphate (R01529, EC 5.1.3.1). Catalysed by ribulose-phosphate 3-epimerase: BWI17_03090.
5. D-Ribulose 5-phosphate <=> D-Ribose 5-phosphate. D-Ribose 5-phosphate <=> D-Ribulose 5-phosphate (R01056, EC 5.3.1.6). Catalysed by ribose 5-phosphate isomerase A: BWI17_08375.

Reaction sequence 16:
1. Chorismate <=> Prephenate (R01715, EC 5.4.99.5). Catalysed by chorismate mutase / prephenate dehydratase: BWI17_13650.
2. Prephenate => 3-(4-Hydroxyphenyl)pyruvate. Prephenate + NAD+ <=> 3-(4-Hydroxyphenyl)pyruvate + CO2 + NADH + H+ (R01728, EC 1.3.1.12). Catalysed by prephenate dehydrogenase: BWI17_13660.
3. 3-(4-Hydroxyphenyl)pyruvate => L-Tyrosine. L-Tyrosine + 2-Oxoglutarate <=> 3-(4-Hydroxyphenyl)pyruvate + L-Glutamate (R00734, EC 2.6.1.1, 2.6.1.9). Catalysed by aspartate aminotransferase: BWI17_15790; histidinol-phosphate aminotransferase: BWI17_08625, BWI17_13655.

Reaction sequence 17 (genes listed for only part of it):
1. Pyruvate => (R)-2-Methylmalate. Reaction R07399. No gene is listed for this step.
2. (R)-2-Methylmalate => 2-Methylmaleate. (R)-2-Methylmalate <=> 2-Methylmaleate + H2O (R03896, EC 4.2.1.35). Catalysed by 3-isopropylmalate/(R)-2-methylmalate dehydratase large subunit: BWI17_16555, BWI17_19175; 3-isopropylmalate/(R)-2-methylmalate dehydratase small subunit: BWI17_16550, BWI17_19125.
3. 2-Methylmaleate => D-erythro-3-Methylmalate. 2-Methylmaleate + H2O <=> D-erythro-3-Methylmalate (R03898, EC 4.2.1.35). Catalysed by 3-isopropylmalate/(R)-2-methylmalate dehydratase large subunit: BWI17_16555, BWI17_19175; 3-isopropylmalate/(R)-2-methylmalate dehydratase small subunit: BWI17_16550, BWI17_19125.
4. D-erythro-3-Methylmalate => 2-Oxobutanoate. 2-Oxobutanoate + CO2 + NADH + H+ <=> D-erythro-3-Methylmalate + NAD+ (R00994, EC 1.1.1.85). Catalysed by 3-isopropylmalate dehydrogenase: BWI17_19120.

Reaction sequence 18 (genes listed for only part of it):
1. D-Ribulose 5-phosphate + Formaldehyde <=> D-arabino-Hex-3-ulose 6-phosphate. Reaction R05338. No gene is listed for this step.
2. D-arabino-Hex-3-ulose 6-phosphate <=> D-Fructose 6-phosphate. Reaction R05339. No gene is listed for this step.
3. D-Fructose 6-phosphate <=> D-Fructose 1,6-bisphosphate. ATP + D-Fructose 6-phosphate <=> ADP + D-Fructose 1,6-bisphosphate (R00756, EC 2.7.1.11). Catalysed by ATP-dependent phosphofructokinase / diphosphate-dependent phosphofructokinase: BWI17_10715.
4. D-Fructose 1,6-bisphosphate <=> D-Glyceraldehyde 3-phosphate. D-Fructose 1,6-bisphosphate <=> Glycerone phosphate + D-Glyceraldehyde 3-phosphate (R01068, EC 4.1.2.13). Catalysed by fructose-bisphosphate aldolase, class II: BWI17_08275.

Further reactions:
  L-Threonine => 2-Oxobutanoate. L-Threonine <=> 2-Oxobutanoate + Ammonia (R00996, EC 4.3.1.19). Catalysed by threonine dehydratase: BWI17_08380, BWI17_10110.
  L-Methionine => S-Adenosyl-L-methionine. Orthophosphate + Diphosphate + S-Adenosyl-L-methionine <=> ATP + L-Methionine + H2O (R00177, EC 2.5.1.6). Catalysed by S-adenosylmethionine synthetase: BWI17_09135.
  Prephenate => Phenylpyruvate. Prephenate <=> Phenylpyruvate + H2O + CO2 (R01373, EC 4.2.1.51). Catalysed by chorismate mutase / prephenate dehydratase: BWI17_13650.
  Phenylpyruvate => L-Phenylalanine. L-Phenylalanine + 2-Oxoglutarate <=> Phenylpyruvate + L-Glutamate (R00694, EC 2.6.1.1, 2.6.1.9). Catalysed by aspartate aminotransferase: BWI17_15790; histidinol-phosphate aminotransferase: BWI17_08625, BWI17_13655.
  L-Arogenate => L-Phenylalanine. L-Arogenate <=> L-Phenylalanine + H2O + CO2 (R00691, EC 4.2.1.51). Catalysed by chorismate mutase / prephenate dehydratase: BWI17_13650.
  D-Ribose 5-phosphate => 5-Phospho-alpha-D-ribose 1-diphosphate. ATP + D-Ribose 5-phosphate <=> AMP + 5-Phospho-alpha-D-ribose 1-diphosphate (R01049, EC 2.7.6.1). Catalysed by ribose-phosphate pyrophosphokinase: BWI17_03280.
  3-Methyl-2-oxobutanoic acid => alpha-Isopropylmalate. alpha-Isopropylmalate + CoA <=> Acetyl-CoA + 3-Methyl-2-oxobutanoic acid + H2O (R01213, EC 2.3.3.13). Catalysed by 2-isopropylmalate synthase: BWI17_20345.
  alpha-Isopropylmalate => (2R,3S)-3-Isopropylmalate. (2R,3S)-3-Isopropylmalate <=> alpha-Isopropylmalate (R10170, EC 4.2.1.33). Catalysed by 3-isopropylmalate/(R)-2-methylmalate dehydratase large subunit: BWI17_16555, BWI17_19175; 3-isopropylmalate/(R)-2-methylmalate dehydratase small subunit: BWI17_16550, BWI17_19125.
  (2R,3S)-3-Isopropylmalate => 4-Methyl-2-oxopentanoate. (2R,3S)-3-Isopropylmalate + NAD+ <=> 4-Methyl-2-oxopentanoate + CO2 + NADH + H+ (R10052, EC 1.1.1.85). Catalysed by 3-isopropylmalate dehydrogenase: BWI17_19120.
  L-Aspartate <=> Oxaloacetate. L-Aspartate + 2-Oxoglutarate <=> Oxaloacetate + L-Glutamate (R00355, EC 2.6.1.1). Catalysed by aspartate aminotransferase: BWI17_15790.
  L-Glutamate => L-Glutamine. ATP + L-Glutamate + Ammonia <=> ADP + Orthophosphate + L-Glutamine (R00253, EC 6.3.1.2). Catalysed by glutamine synthetase: BWI17_20760.
  L-Glutamine => L-Glutamate. 2 L-Glutamate + NADP+ <=> L-Glutamine + 2-Oxoglutarate + NADPH + H+ (R00114, EC 1.4.1.13). Catalysed by glutamate synthase (NADPH) small chain: gltD (BWI17_05690).
  L-Threonine <=> Glycine. L-Threonine <=> Glycine + Acetaldehyde (R00751, EC 4.1.2.48). Catalysed by threonine aldolase: BWI17_16620.
  Glycine <=> L-Serine. 5,10-Methylenetetrahydrofolate + Glycine + H2O <=> Tetrahydrofolate + L-Serine (R00945, EC 2.1.2.1). Catalysed by glycine hydroxymethyltransferase: glyA (BWI17_13845), glyA (BWI17_18905).
  L-Serine => Pyruvate. L-Serine <=> Pyruvate + Ammonia (R00220, EC 4.3.1.19). Catalysed by threonine dehydratase: BWI17_08380, BWI17_10110.
  (S)-1-Pyrroline-5-carboxylate => L-Proline. L-Proline + NAD+ <=> (S)-1-Pyrroline-5-carboxylate + NADH + H+ (R01248, EC 1.5.1.2). Catalysed by pyrroline-5-carboxylate reductase: BWI17_04675.
  O-Phospho-L-serine => L-Cysteine. O-Phospho-L-serine + Hydrogen sulfide <=> L-Cysteine + Orthophosphate (R07274, EC 2.5.1.47). Catalysed by cysteine synthase: BWI17_07030.
  L-Phenylalanine => L-Tyrosine. Tetrahydrobiopterin + L-Phenylalanine + Oxygen <=> Dihydrobiopterin + L-Tyrosine + H2O (R01795, EC 1.14.16.1). Catalysed by phenylalanine-4-hydroxylase: BWI17_09670.
  O-Acetyl-L-serine => S-Sulfo-L-cysteine. O-Acetyl-L-serine + Thiosulfate <=> S-Sulfo-L-cysteine + Acetate (R03132, EC 2.5.1.144). Catalysed by S-sulfo-L-cysteine synthase (O-acetyl-L-serine-dependent): BWI17_13725.
  L-Histidinol => L-Histidine. L-Histidinol + 2 NAD+ + H2O <=> L-Histidine + 2 NADH + 2 H+ (R01158, EC 1.1.1.23). Catalysed by histidinol dehydrogenase: BWI17_08620.
  L-Leucine <=> 4-Methyl-2-oxopentanoate. L-Leucine + 2-Oxoglutarate <=> 4-Methyl-2-oxopentanoate + L-Glutamate (R01090, EC 2.6.1.42). Catalysed by branched-chain amino acid aminotransferase: BWI17_12560.

Name of this pathway: Biosynthesis of amino acids - Betaproteobacteria bacterium GR16-43
KEGG pathway beba01230
Class: Pathway map

This map presents a modular architecture of the biosynthesis pathways of twenty amino acids, which may be viewed as consisting of the core part and its extensions. The core part is the KEGG module for conversion of three-carbon compounds from glyceraldehyde-3P to pyruvate, together with the pathways around serine and glycine. This KEGG module is the most conserved one in the KEGG MODULE database and is found in almost all the completely sequenced genomes. The extensions are the pathways containing the reaction modules RM001, RM033, RM032, and RM002 for biosynthesis of branched-chain amino acids (left) and basic amino acids (bottom), and the pathways for biosynthesis of histidine and aromatic amino acids (top right). It is interesting to note that the so-called essential amino acids that cannot be synthesized in human and other organisms generally appear in these extensions. Furthermore, the bottom extension of basic amino acids appears to be most divergent containing multiple pathways for lysine biosynthesis and multiple gene sets for arginine biosynthesis.

Modules complete in this genome:
  Valine/isoleucine biosynthesis, pyruvate => valine / 2-oxobutanoate => isoleucine (M00019)
  Serine biosynthesis, glycerate-3P => serine (M00020)
  Cysteine biosynthesis, serine => cysteine (M00021)
  Shikimate pathway, phosphoenolpyruvate + erythrose-4P => chorismate (M00022)
  Tryptophan biosynthesis, chorismate => tryptophan (M00023)
  Histidine biosynthesis, PRPP => histidine (M00026)
  Ornithine biosynthesis, glutamate => ornithine (M00028)
  Citrate cycle, first carbon oxidation, oxaloacetate => 2-oxoglutarate (M00010)
  Glycolysis, core module involving three-carbon compounds (M00002)
  PRPP biosynthesis, ribose-5P => PRPP (M00005)
  Proline biosynthesis, glutamate => proline (M00015)
  Lysine biosynthesis, succinyl-DAP pathway, aspartate => lysine (M00016)
  Threonine biosynthesis, aspartate => homoserine => threonine (M00018)
  Isoleucine biosynthesis, threonine => 2-oxobutanoate => isoleucine (M00570)
  Leucine biosynthesis, 2-oxoisovalerate => 2-oxoisocaproate (M00432)
  Arginine biosynthesis, ornithine => arginine (M00844)
